Pathway: Lysosome - Enterobacter ludwigii EN-119
KEGG pathway elg04142
Organism: Enterobacter ludwigii EN-119 (Prokaryotes > Bacteria > Enterobacteria > Enterobacter)
Derived from the reference map by orthology, which does not show that the pathway is active here.
Class: Cellular Processes > Transport and catabolism

Genes
* BH714_16985: beta-N-acetylhexosaminidase [K12373; EC 3.2.1.52]
* BH714_12610: N(4)-(beta-N-acetylglucosaminyl)-L-asparaginase [K01444; EC 3.5.1.26]
